GCF_009876415.1 (pascalaldo/bigg_models_data): Fatty Acid Degradation
Organism: an organism or community that the file does not name
4 reactions and 1 gene.
The model file names no subsystems; reactions are grouped by the subsystem or pathway that their identifiers have in BiGG, VMH, KEGG or MetaCyc, so a group may be only a fragment of its pathway.

1. Acyl-CoA dehydrogenase (butanoyl-CoA), EC 1.3.1.44, 1.3.1.9, 1.3.99.2
   Crotonoyl-CoA + H+ + NADH => Butanoyl-CoA + NAD+  (cytosol)
   Genes: CLOINNGCF_009876415_02400

2. Acyl-CoA dehydrogenase (hexanoyl-CoA), EC 1.3.1.44
   H+ + Trans-Hex-2-enoyl-CoA + NADH <=> Hexanoyl-CoA (n-C6:0CoA) + NAD+  (cytosol)
   Genes: CLOINNGCF_009876415_02400

3. Acyl-CoA dehydrogenase (octanoyl-CoA), EC 1.3.99.3
   NAD+ + Octanoyl-CoA (n-C8:0CoA) <=> H+ + NADH + Trans-Oct-2-enoyl-CoA  (cytosol)
   Genes: CLOINNGCF_009876415_02400

4. Acyl-CoA dehydrogenase (tetradecanoyl-CoA), EC 1.3.99.3
   NAD+ + Tetradecanoyl-CoA (n-C14:0CoA) <=> H+ + NADH + Trans-Tetradec-2-enoyl-CoA  (cytosol)
   Genes: CLOINNGCF_009876415_02400